Pathway: Valine, leucine and isoleucine degradation - Nocardioides sp. S5-5
KEGG pathway nocs00280
Organism: Nocardioides sp. S5-5
Derived from the reference map by orthology, which does not show that the pathway is active here.
Only part of this genome's gene assignments is listed here.
Class: Metabolism > Amino acid metabolism

[Reactions]
4-Methyl-2-oxopentanoate + Thiamin diphosphate => 3-Methyl-1-hydroxybutyl-ThPP. 4-Methyl-2-oxopentanoate + Thiamin diphosphate <=> 3-Methyl-1-hydroxybutyl-ThPP + CO2 (R07601, EC 1.2.4.4). Catalysed by 2-oxoisovalerate dehydrogenase E1 component subunit alpha: pdhA (ACUP6Y_20870).
3-Methyl-1-hydroxybutyl-ThPP + Enzyme N6-(lipoyl)lysine <=> [Dihydrolipoyllysine-residue (2-methylpropanoyl)transferase] S-(3-methylbutanoyl)dihydrolipoyllysine + Thiamin diphosphate (R07602, EC 1.2.4.4). Catalysed by 2-oxoisovalerate dehydrogenase E1 component subunit alpha: pdhA.
Enzyme N6-(dihydrolipoyl)lysine => Enzyme N6-(lipoyl)lysine. Enzyme N6-(dihydrolipoyl)lysine + NAD+ <=> Enzyme N6-(lipoyl)lysine + NADH + H+ (R07618, EC 1.8.1.4). Catalysed by dihydrolipoyl dehydrogenase: lpdA (ACUP6Y_06355).
(R)-Methylmalonyl-CoA <=> Succinyl-CoA (R00833, EC 5.4.99.2). Catalysed by methylmalonyl-CoA mutase: scpA (ACUP6Y_05760).
3-Methyl-2-oxobutanoic acid + Thiamin diphosphate => 2-Methyl-1-hydroxypropyl-ThPP. 3-Methyl-2-oxobutanoic acid + Thiamin diphosphate <=> 2-Methyl-1-hydroxypropyl-ThPP + CO2 (R07599, EC 1.2.4.4). Catalysed by 2-oxoisovalerate dehydrogenase E1 component subunit alpha: pdhA.
2-Methyl-1-hydroxypropyl-ThPP + Enzyme N6-(lipoyl)lysine <=> [Dihydrolipoyllysine-residue (2-methylpropanoyl)transferase] S-(2-methylpropanoyl)dihydrolipoyllysine + Thiamin diphosphate (R07600, EC 1.2.4.4). Catalysed by 2-oxoisovalerate dehydrogenase E1 component subunit alpha: pdhA.
(S)-3-Methyl-2-oxopentanoic acid + Thiamin diphosphate => 2-Methyl-1-hydroxybutyl-ThPP. (S)-3-Methyl-2-oxopentanoic acid + Thiamin diphosphate <=> 2-Methyl-1-hydroxybutyl-ThPP + CO2 (R07603, EC 1.2.4.4). Catalysed by 2-oxoisovalerate dehydrogenase E1 component subunit alpha: pdhA.
Enzyme N6-(lipoyl)lysine + 2-Methyl-1-hydroxybutyl-ThPP => [Dihydrolipoyllysine-residue (2-methylpropanoyl)transferase] S-(2-methylbutanoyl)dihydrolipoyllysine + Thiamin diphosphate. 2-Methyl-1-hydroxybutyl-ThPP + Enzyme N6-(lipoyl)lysine <=> [Dihydrolipoyllysine-residue (2-methylpropanoyl)transferase] S-(2-methylbutanoyl)dihydrolipoyllysine + Thiamin diphosphate (R07604, EC 1.2.4.4). Catalysed by 2-oxoisovalerate dehydrogenase E1 component subunit alpha: pdhA.
